GDP-mannose biosynthesis in an organism or community that the file does not name
Subsystem of CA (cumbof/muODE), a genome-scale metabolic model of an organism or community that the file does not name. It holds 7 reactions and 3 genes.

1. D-glucose-6-phosphate aldose-ketose-isomerase, EC 5.3.1.9
   D-glucose-6-phosphate <-> D-fructose-6-phosphate  (cytosol)
   Genes: AAVN02000001_1_396

2. D-mannose-6-phosphate aldose-ketose-isomerase, EC 5.3.1.8
   D-mannose-6-phosphate <-> D-fructose-6-phosphate  (cytosol)
   Genes: AAVN02000009_1_70

3. beta-D-Glucose 6-phosphate ketol-isomerase, EC 5.3.1.9
   beta-D-Glucose 6-phosphate <-> D-fructose-6-phosphate  (cytosol)
   Genes: AAVN02000001_1_396

4. D-Mannose 6-phosphate 1,6-phosphomutase, EC 5.4.2.8
   D-mannose-6-phosphate <-> D-Mannose1-phosphate  (cytosol)
   Genes: AAVN02000007_1_1

5. alpha-D-Glucose 6-phosphate ketol-isomerase, EC 5.3.1.9
   D-glucose-6-phosphate <-> beta-D-Glucose 6-phosphate  (cytosol)
   Genes: AAVN02000001_1_396

6. D-mannose-6-phosphate aldose-ketose-isomerase, EC 5.3.1.8
   D-mannose-6-phosphate <-> 6-O-phosphonato-beta-D-fructofuranose  (cytosol)
   Genes: AAVN02000009_1_70

7. alpha-D-Glucose 6-phosphate ketol-isomerase, EC 5.3.1.9
   6-O-phosphonato-alpha-D-glucopyranose <-> 6-O-phosphonato-beta-D-fructofuranose  (cytosol)
   Genes: AAVN02000001_1_396

Genes: AAVN02000001_1_396, AAVN02000009_1_70, AAVN02000007_1_1